Path2Models BMID000000140265: Glutathione metabolism
Organism: Leuconostoc gasicomitatum (strain DSM 15947 / CECT 5767 / JCM 12535 / LMG 18811 / TB1-10)
9 reactions and 16 genes.
The model assigns no subsystems; reactions are grouped by the KEGG pathway of their KEGG reaction, so a group may be only a fragment of its pathway. Arrows are two-way because the pipeline did not curate directions.

reaction | equation | compartment | EC | gene rule | PMID
MNXR2793_i: 6-phospho-D-gluconate:NADP+ 2-oxidoreductase (decarboxylating) | CO(2) + D-ribulose 5-phosphate(2-) + NADPH <-> 6-phosphonatooxy-D-gluconate + NADP(+) | intracellular | 1.1.1.-, 1.1.1.44 | gndA or gnd or MetaCyc_GHH1_1331_MONOMER or MetaCyc_GHH1_1332_MONOMER | -
MNXR2456_i: D-glucose-6-phosphate:NADP+ 1-oxidoreductase | H(+) + 6-O-phosphono-D-glucono-1,5-lactone + NADPH <-> NADP(+) + beta-D-glucose 6-phosphate(2-) | intracellular | 1.1.1.49 | zwf or MetaCyc_GHH1_1993_MONOMER | -
MNXR2826_i: glutathione:NADP+ oxidoreductase | H(+) + glutathione disulfide(2-) + NADPH <-> NADP(+) + 2 glutathione | intracellular | 1.6.4.2, 1.8.1.7 | LEGAS_RS01090 or LEGAS_RS09375 or MetaCyc_GHH1_1350_MONOMER or MetaCyc_GHH1_1351_MONOMER or MetaCyc_GHH1_1352_MONOMER | -
MNXR2828_i: glutathione:hydrogen-peroxide oxidoreductase | hydrogen peroxide + 2 glutathione <-> glutathione disulfide(2-) + 2 H2O | intracellular | 1.11.1.9 | LEGAS_RS05065 or MetaCyc_GHH1_1114_MONOMER | -
MNXR59453_i: glutathione:lipid-hydroperoxide oxidoreductase | lipid + glutathione disulfide(2-) + 2 H2O <-> alkyl hydroperoxide + 2 glutathione | intracellular | 1.11.1.12 | MetaCyc_GHH1_1114_MONOMER | -
MNXR2832_i: gamma-L-glutamyl-L-cysteine:glycine ligase (ADP-forming) | H(+) + glutathione + ADP + phosphate <-> glycine + ATP + L-gamma-glutamyl-L-cysteinate(1-) | intracellular | 6.3.2.3 | MetaCyc_GHH1_1349_MONOMER | -
MNXR32879_i: L-glutamate:L-cysteine gamma-ligase (ADP-forming) | H(+) + L-gamma-glutamyl-L-cysteinate(1-) + ADP + phosphate <-> ATP + L-cysteine zwitterion + L-glutamate | intracellular | 6.3.2.2 | LEGAS_RS00715 or MetaCyc_GHH1_1349_MONOMER | -
MNXR718_i: L-cysteinylglycine dipeptidase | H2O + L-cysteinylglycine <-> glycine + L-cysteine zwitterion | intracellular | 3.4.11.1, 3.4.11.2, 3.4.11.23, 3.4.13.-, 3.4.13.18, 3.4.13.3 | LEGAS_RS06765 | -
MNXR15854_i: R04951 | H2O + R-S-Cysteinylglycine <-> S-alkyl-L-cysteine + glycine | intracellular | 3.4.11.1, 3.4.11.2, 3.4.11.23, 3.4.13.- | LEGAS_RS06765 | -

Genes: gndA, gnd, MetaCyc_GHH1_1331_MONOMER, MetaCyc_GHH1_1332_MONOMER, zwf, MetaCyc_GHH1_1993_MONOMER, LEGAS_RS06765, LEGAS_RS05065, MetaCyc_GHH1_1114_MONOMER, LEGAS_RS00715, MetaCyc_GHH1_1349_MONOMER, LEGAS_RS01090, LEGAS_RS09375, MetaCyc_GHH1_1350_MONOMER, MetaCyc_GHH1_1351_MONOMER, MetaCyc_GHH1_1352_MONOMER